A KEGG organism pathway
Organism: Marinobacter sp. NP-4(2019) (Prokaryotes > Bacteria > other Gammaproteobacteria > Marinobacter)
Derived from the reference map by orthology, which does not show that the pathway is active here.

[Reaction sequence 1 (genes listed for only part of it)]
1. D-Glyceraldehyde 3-phosphate + Pyruvate <=> 1-Deoxy-D-xylulose 5-phosphate. Pyruvate + D-Glyceraldehyde 3-phosphate <=> 1-Deoxy-D-xylulose 5-phosphate + CO2 (R05636, EC 2.2.1.7). Catalysed by 1-deoxy-D-xylulose-5-phosphate synthase: EHN06_04975.
2. 1-Deoxy-D-xylulose 5-phosphate => 2-C-Methyl-D-erythritol 4-phosphate. 2-C-Methyl-D-erythritol 4-phosphate + NADP+ <=> 1-Deoxy-D-xylulose 5-phosphate + NADPH + H+ (R05688, EC 1.1.1.267). Catalysed by 1-deoxy-D-xylulose-5-phosphate reductoisomerase: EHN06_07485.
3. 2-C-Methyl-D-erythritol 4-phosphate => 4-(Cytidine 5'-diphospho)-2-C-methyl-D-erythritol. 2-C-Methyl-D-erythritol 4-phosphate + CTP <=> 4-(Cytidine 5'-diphospho)-2-C-methyl-D-erythritol + Diphosphate (R05633, EC 2.7.7.60). Catalysed by 2-C-methyl-D-erythritol 4-phosphate cytidylyltransferase: EHN06_08035.
4. 4-(Cytidine 5'-diphospho)-2-C-methyl-D-erythritol => 2-Phospho-4-(cytidine 5'-diphospho)-2-C-methyl-D-erythritol. 4-(Cytidine 5'-diphospho)-2-C-methyl-D-erythritol + ATP <=> 2-Phospho-4-(cytidine 5'-diphospho)-2-C-methyl-D-erythritol + ADP (R05634, EC 2.7.1.148). Catalysed by 4-diphosphocytidyl-2-C-methyl-D-erythritol kinase: EHN06_05340.
5. 2-Phospho-4-(cytidine 5'-diphospho)-2-C-methyl-D-erythritol => 2-C-Methyl-D-erythritol 2,4-cyclodiphosphate. 2-Phospho-4-(cytidine 5'-diphospho)-2-C-methyl-D-erythritol <=> 2-C-Methyl-D-erythritol 2,4-cyclodiphosphate + CMP (R05637, EC 4.6.1.12). Catalysed by 2-C-methyl-D-erythritol 2,4-cyclodiphosphate synthase: EHN06_08040.
6. 2-C-Methyl-D-erythritol 2,4-cyclodiphosphate => 1-Hydroxy-2-methyl-2-butenyl 4-diphosphate. 2-C-Methyl-D-erythritol 2,4-cyclodiphosphate + 2 Reduced ferredoxin <=> 1-Hydroxy-2-methyl-2-butenyl 4-diphosphate + H2O + 2 Oxidized ferredoxin (R08689, EC 1.17.7.1). Catalysed by (E)-4-hydroxy-3-methylbut-2-enyl-diphosphate synthase: EHN06_09240. Alternatively: 1-Hydroxy-2-methyl-2-butenyl 4-diphosphate + H2O + Oxidized flavodoxin <=> 2-C-Methyl-D-erythritol 2,4-cyclodiphosphate + Reduced flavodoxin (R10859, EC 1.17.7.3). Catalysed by (E)-4-hydroxy-3-methylbut-2-enyl-diphosphate synthase: EHN06_09240.
7. 1-Hydroxy-2-methyl-2-butenyl 4-diphosphate => Isopentenyl diphosphate. 1-Hydroxy-2-methyl-2-butenyl 4-diphosphate + 2 Reduced ferredoxin + 2 H+ <=> Isopentenyl diphosphate + 2 Oxidized ferredoxin + H2O (R05884, EC 1.17.7.4). Catalysed by 4-hydroxy-3-methylbut-2-en-1-yl diphosphate reductase: EHN06_04600.
8. Isopentenyl diphosphate <=> Dimethylallyl diphosphate. Reaction R01123. No gene is listed for this step.

[Reaction sequence 2]
1. Dimethylallyl diphosphate + Isopentenyl diphosphate => Geranyl diphosphate. Dimethylallyl diphosphate + Isopentenyl diphosphate <=> Diphosphate + Geranyl diphosphate (R01658, EC 2.5.1.1). Catalysed by geranylgeranyl diphosphate synthase, type II: EHN06_04980.
2. Geranyl diphosphate + Isopentenyl diphosphate => trans,trans-Farnesyl diphosphate. Geranyl diphosphate + Isopentenyl diphosphate <=> Diphosphate + trans,trans-Farnesyl diphosphate (R02003, EC 2.5.1.10). Catalysed by geranylgeranyl diphosphate synthase, type II: EHN06_04980.
3. trans,trans-Farnesyl diphosphate + Isopentenyl diphosphate => Geranylgeranyl diphosphate. trans,trans-Farnesyl diphosphate + Isopentenyl diphosphate <=> Diphosphate + Geranylgeranyl diphosphate (R02061, EC 2.5.1.29). Catalysed by geranylgeranyl diphosphate synthase, type II: EHN06_04980.

[Further reactions]
  Acetyl-CoA <=> Acetoacetyl-CoA. 2 Acetyl-CoA <=> CoA + Acetoacetyl-CoA (R00238, EC 2.3.1.9). Catalysed by acetyl-CoA C-acetyltransferase: EHN06_01560, EHN06_02510, EHN06_06875, EHN06_07810, EHN06_13410, EHN06_14020, EHN06_16760, EHN06_19035, EHN06_19715.
  (S)-3-Hydroxy-3-methylglutaryl-CoA <=> (R)-Mevalonate. (R)-Mevalonate + CoA + 2 NAD+ <=> (S)-3-Hydroxy-3-methylglutaryl-CoA + 2 NADH + 2 H+ (R02081, EC 1.1.1.88). Catalysed by hydroxymethylglutaryl-CoA reductase: EHN06_02975.
  trans-Anhydromevalonate 5-phosphate => Isopentenyl phosphate. trans-Anhydromevalonate 5-phosphate <=> Isopentenyl phosphate + CO2 (R12895, EC 4.1.1.126). Catalysed by flavin prenyltransferase: EHN06_05170.
  1-Hydroxy-2-methyl-2-butenyl 4-diphosphate => Dimethylallyl diphosphate. Dimethylallyl diphosphate + 2 Oxidized ferredoxin + H2O <=> 1-Hydroxy-2-methyl-2-butenyl 4-diphosphate + 2 Reduced ferredoxin + 2 H+ (R08210, EC 1.17.7.4). Catalysed by 4-hydroxy-3-methylbut-2-en-1-yl diphosphate reductase: EHN06_04600.
  trans,trans-Farnesyl diphosphate => di-trans,poly-cis-Undecaprenyl diphosphate. trans,trans-Farnesyl diphosphate + 8 Isopentenyl diphosphate <=> di-trans,poly-cis-Undecaprenyl diphosphate + 8 Diphosphate (R06447, EC 2.5.1.31). Catalysed by undecaprenyl diphosphate synthase: uppS (EHN06_07475).
  trans,trans-Farnesyl diphosphate => all-trans-Octaprenyl diphosphate. trans,trans-Farnesyl diphosphate + 5 Isopentenyl diphosphate <=> all-trans-Octaprenyl diphosphate + 5 Diphosphate (R09248, EC 2.5.1.90). Catalysed by octaprenyl-diphosphate synthase: EHN06_04545.

This pathway is Terpenoid backbone biosynthesis - Marinobacter sp. NP-4(2019).
KEGG pathway manp00900
Class: Metabolism > Metabolism of terpenoids and polyketides
